525263.3 (emmamglass/ProbioticsAndWomensHealth): Steroid hormone biosynthesis
Organism: Corynebacterium lipophiloflavum DSM 44291
5 reactions and 3 genes.
The model file names no subsystems; reactions are grouped by the subsystem or pathway that their identifiers have in BiGG, VMH, KEGG or MetaCyc, so a group may be only a fragment of its pathway.
Identifiers like vir:X953_15095 are KEGG genes, often of other species, which seem to stand in for this genome's matching genes.

reaction | equation | compartment | EC | gene rule | PMID
rxn02798_c: Estrone 3-sulfate sulfohydrolase | Estrone 3-sulfate + H2O -> Estrone + Sulfate + H+ | cytosol | 3.1.6.1, 3.1.6.2 | vir:X953_15095 or phh:AFB00_17025 | -
rxn03304_c: Cortol:NAD+ oxidoreductase | Cortol + NAD <-> Urocortisol + NADH + H+ | cytosol | 1.1.1.53 | aru:ASPU41_04875 | -
rxn03301_c: Cortolone:NAD+ oxidoreductase | Cortolone + NAD <-> Urocortisone + NADH + H+ | cytosol | 1.1.1.53 | aru:ASPU41_04875 | -
rxn03313_c: 3Alpha,20Alpha,21-Trihydroxy-5Beta-Pregnane-11-One:Nad+ Oxidoreductase | 3alpha,20alpha,21-Trihydroxy-5beta-pregnane-11-one + NAD <-> 5beta-Pregnane-3alpha,21-diol-11,20-dione + NADH + H+ | cytosol | 1.1.1.53 | aru:ASPU41_04875 | -
rxn03316_c: Pregnanediol:NAD+ oxidoreductase | Diol + NAD <-> 3alpha-Hydroxy-5beta-pregnane-20-one + NADH + H+ | cytosol | 1.1.1.53 | aru:ASPU41_04875 | -